# De Novo Triacylglycerol Biosynthesis TG(20:0/12:0/i-14:0) (SMP0101781, PW102821)

Organism: Mus musculus
Category: Metabolic

## Summary
A triglyceride (TG, triacylglycerol, TAG, or triacylglyceride) is an ester derived from glycerol and three fatty acids. Triglycerides are the main constituents of body fat in humans and other animals, as well as vegetable fat. They are also present in the blood to enable the bidirectional transference of adipose fat and blood glucose from the liver, and are a major component of human skin oils (Wikipedia). De novo biosynthesis of triglycerides is also known as the phosphatidic acid pathway, and it is mainly associated with the liver and adipose tissue. All membrane-localized enzymes are coloured dark green in the image. First, dihydroxyacetone phosphate (or glycerone phosphate) from glycolysis is used by the cytosolic enzyme glycerol-3-phosphate dehydrogenase [NAD(+)] to synthesize sn-glycerol 3-phosphate. Second, the mitochondrial outer membrane enzyme glycerol-3-phosphate acyltransferase esterifies an acyl-group to the sn-1 position of sn-glycerol 3-phosphate to form 1-acyl-sn-glycerol 3-phosphate (lysophosphatidic acid or LPA). The next three steps are localized to the endoplasmic reticulum membrane. The enzyme 1-acyl-sn-glycerol-3-phosphate acyltransferase converts LPA into phosphatidic acid (1,2-diacyl-sn-glycerol 3-phosphate) by esterifying an acyl-group to the sn-2 position of the glycerol backbone. Next, magnesium-dependent phosphatidate phosphatase catalyzes the conversion of phosphatidic acid into diacylglycerol. Last, the enzyme diacylglycerol O-acyltransferase synthesizes triacylglycerol from diacylglycerol and a fatty acyl-CoA.

## Proteins
Diacylglycerol O-acyltransferase 1 (Dgat1, Q9Z2A7); Glycerol-3-phosphate acyltransferase 1, mitochondrial (Gpam, Q61586); Phosphatidate phosphatase LPIN1 (Lpin1, Q91ZP3); 1-acyl-sn-glycerol-3-phosphate acyltransferase beta (Agpat2, Q8K3K7); Glycerol-3-phosphate dehydrogenase [NAD(+)], cytoplasmic (Gpd1, P13707)

## Metabolites
Coenzyme A; DG(20:0/12:0/0:0); Dihydroxyacetone phosphate; Eicosanoyl-CoA; Glycerol 3-phosphate; Hydrogen Ion; Isotetradecanoyl-CoA; LPA(20:0/0:0); Lauroyl-CoA; NAD; NADH; PA(20:0/12:0); Phosphate; TG(20:0/12:0/i-14:0); Water

## Steps
1. NADH + Dihydroxyacetone phosphate + Hydrogen Ion => NAD + Glycerol 3-phosphate; catalysed by Glycerol-3-phosphate dehydrogenase [NAD(+)], cytoplasmic (Gpd1)
2. Eicosanoyl-CoA + Glycerol 3-phosphate => Coenzyme A + LPA(20:0/0:0); catalysed by Glycerol-3-phosphate acyltransferase 1, mitochondrial (Gpam)
3. Transport: LPA(20:0/0:0) [Mitochondrial Outer Membrane] => LPA(20:0/0:0) [Endoplasmic Reticulum Membrane]
4. LPA(20:0/0:0) + Lauroyl-CoA => Coenzyme A + PA(20:0/12:0); catalysed by 1-acyl-sn-glycerol-3-phosphate acyltransferase beta (Agpat2)
5. Water + PA(20:0/12:0) => DG(20:0/12:0/0:0) + Phosphate; catalysed by Phosphatidate phosphatase LPIN1 (Lpin1)
6. DG(20:0/12:0/0:0) + Isotetradecanoyl-CoA => Coenzyme A + TG(20:0/12:0/i-14:0); catalysed by Diacylglycerol O-acyltransferase 1 (Dgat1)

## Linked pathways
Glycolysis via Dihydroxyacetone phosphate